A KEGG organism pathway
Organism: Weissella jogaejeotgali (Prokaryotes > Bacteria > Bacilli > Weissella)
Genes are placed on KEGG's reference pathway by orthology. The organism may not use every step.
Only part of this genome's gene assignments is listed here. (part 4 of 4)

Further reactions
* D-Gluconic acid <=> 6-Phospho-D-gluconate. ATP + D-Gluconic acid <=> ADP + 6-Phospho-D-gluconate (R01737, EC 2.7.1.12). Catalysed by gluconokinase: FOL01_0680.
* Thiamine <=> 5-(2-Hydroxyethyl)-4-methylthiazole + 4-Amino-5-hydroxymethyl-2-methylpyrimidine. Thiamine + H2O <=> 4-Amino-5-hydroxymethyl-2-methylpyrimidine + 5-(2-Hydroxyethyl)-4-methylthiazole + H+ (R02133, EC 3.5.99.2). Catalysed by thiaminase (transcriptional activator TenA): FOL01_0951.
* 4-Amino-5-aminomethyl-2-methylpyrimidine <=> 4-Amino-5-hydroxymethyl-2-methylpyrimidine. 4-Amino-5-aminomethyl-2-methylpyrimidine + H2O <=> 4-Amino-5-hydroxymethyl-2-methylpyrimidine + Ammonia (R09993, EC 3.5.99.2). Catalysed by thiaminase (transcriptional activator TenA): FOL01_0951.
* Thymidine <=> dTMP. ATP + Thymidine <=> ADP + dTMP (R01567, EC 2.7.1.21). Catalysed by thymidine kinase: FOL01_1777.
* Thymidine <=> dTMP. dTMP + H2O <=> Thymidine + Orthophosphate (R01569, EC 3.1.3.5). Catalysed by 5'-nucleotidase: FOL01_0245.
* Biotin <=> Biotinyl-5'-AMP. ATP + Biotin <=> Diphosphate + Biotinyl-5'-AMP (R01074, EC 6.3.4.15). Catalysed by BirA family transcriptional regulator, biotin operon repressor / biotin---[acetyl-CoA-carboxylase] ligase: FOL01_1928.
* Biotinyl-5'-AMP <=> Holo-[carboxylase]. Biotinyl-5'-AMP + Apo-[carboxylase] <=> AMP + Holo-[carboxylase] (R05145, EC 6.3.4.15). Catalysed by BirA family transcriptional regulator, biotin operon repressor / biotin---[acetyl-CoA-carboxylase] ligase: FOL01_1928.
* Allantoate <=> (S)-Ureidoglycine. Allantoate + H2O <=> (S)-Ureidoglycine + Ammonia + CO2 (R02423, EC 3.5.3.9). Catalysed by allantoate deiminase: FOL01_1996.
* HCO3- <=> CO2. HCO3- + H+ <=> CO2 + H2O (R10092, EC 4.2.1.1). Catalysed by carbonic anhydrase: FOL01_1431.
* Maltose <=> D-Glucose. Maltose + Orthophosphate <=> D-Glucose + beta-D-Glucose 1-phosphate (R01555, EC 2.4.1.8). Catalysed by maltose phosphorylase: FOL01_p010.
* Tetrahydrobiopterin <=> 7,8-Dihydrobiopterin. Tetrahydrobiopterin + NADP+ <=> 7,8-Dihydrobiopterin + NADPH + H+ (R11765, EC 1.5.1.3). Catalysed by dihydrofolate reductase: FOL01_0792.
* 2-Hydroxyhepta-2,4-dienedioate <=> 2,4-Dihydroxyhept-2-enedioate. 2-Hydroxyhepta-2,4-dienedioate + H2O <=> 2,4-Dihydroxyhept-2-enedioate (R06897, EC 4.2.1.-). Catalysed by 2-oxo-hept-3-ene-1,7-dioate hydratase: FOL01_0409.
* 2-Oxohept-3-enedioate <=> 2,4-Dihydroxyhept-2-enedioate. 2-Oxohept-3-enedioate + H2O <=> 2,4-Dihydroxyhept-2-enedioate (R04132, EC 4.2.1.-). Catalysed by 2-oxo-hept-3-ene-1,7-dioate hydratase: FOL01_0409.
* Propanoate <=> Propanoyl phosphate. ATP + Propanoate <=> ADP + Propanoyl phosphate (R01353, EC 2.7.2.1). Catalysed by acetate kinase: FOL01_1391.
* myo-Inositol 4-phosphate <=> myo-Inositol. myo-Inositol 4-phosphate + H2O <=> myo-Inositol + Orthophosphate (R01186, EC 3.1.3.25). Catalysed by myo-inositol-1(or 4)-monophosphatase: FOL01_1176.
* Glycerone <=> Glycerol. Glycerol + NAD+ <=> Glycerone + NADH + H+ (R01034, EC 1.1.1.6). Catalysed by glycerol dehydrogenase: FOL01_0882.
* 3,4-Dihydroxymandelaldehyde <=> 3,4-Dihydroxyphenylethyleneglycol. 3,4-Dihydroxyphenylethyleneglycol + NAD+ <=> 3,4-Dihydroxymandelaldehyde + NADH + H+ (R04880, EC 1.1.1.1). Catalysed by acetaldehyde dehydrogenase / alcohol dehydrogenase: FOL01_1787; alcohol dehydrogenase, propanol-preferring: FOL01_0351, FOL01_1545.
* Creatinine <=> N-Methylhydantoin. Creatinine + H2O <=> N-Methylhydantoin + Ammonia (R02922, EC 3.5.4.21). Catalysed by cytosine/creatinine deaminase: FOL01_0480.
* 3'-Phosphoadenylyl sulfate <=> Adenylyl sulfate. 3'-Phosphoadenylyl sulfate + H2O <=> Adenylyl sulfate + Orthophosphate (R00508, EC 3.1.3.7). Catalysed by bifunctional oligoribonuclease and PAP phosphatase NrnA: FOL01_1252.
* Galactitol <=> Galactitol 1-phosphate. Galactitol + Protein N(pi)-phospho-L-histidine <=> Galactitol 1-phosphate + Protein histidine (R05570, EC 2.7.1.200). Catalysed by galactitol PTS system EIIA component: FOL01_1622; galactitol PTS system EIIB component: FOL01_1620.
* D-Galactose <=> D-Tagatose (R13545, EC 5.3.1.4). Catalysed by L-arabinose isomerase: FOL01_1807.
* UDP-L-arabinose <=> UDP-L-arabinofuranose (R09009, EC 5.4.99.9). Catalysed by UDP-galactopyranose mutase: FOL01_0753.
* Arabinan <=> L-Arabinose. Arabinan + H2O <=> Arabinan + L-Arabinose (R01762, EC 3.2.1.55). Catalysed by alpha-L-arabinofuranosidase: FOL01_1635, FOL01_1912.
* Lactose <=> alpha-D-Glucose + D-Galactose. Lactose + H2O <=> alpha-D-Glucose + D-Galactose (R01678, EC 3.2.1.23). Catalysed by beta-galactosidase: FOL01_1009, FOL01_1010.
* Raffinose <=> Sucrose. Raffinose + H2O <=> D-Galactose + Sucrose (R01103, EC 3.2.1.22). Catalysed by alpha-galactosidase: FOL01_0842, FOL01_0872.
* Raffinose <=> Melibiose. Raffinose + H2O <=> Melibiose + D-Fructose (R02410, EC 3.2.1.26). Catalysed by beta-fructofuranosidase: FOL01_1159.
* Melibiose <=> D-Glucose. Melibiose + H2O <=> D-Galactose + D-Glucose (R01101, EC 3.2.1.22). Catalysed by alpha-galactosidase: FOL01_0842, FOL01_0872.
* Stachyose <=> D-Gal alpha 1->6D-Gal alpha 1->6D-Glucose. Stachyose + H2O <=> D-Gal alpha 1->6D-Gal alpha 1->6D-Glucose + D-Fructose (R03635, EC 3.2.1.26). Catalysed by beta-fructofuranosidase: FOL01_1159.
* D-Gal alpha 1->6D-Gal alpha 1->6D-Glucose <=> D-Galactose. D-Gal alpha 1->6D-Gal alpha 1->6D-Glucose + H2O <=> D-Galactose + Melibiose (R05549, EC 3.2.1.22). Catalysed by alpha-galactosidase: FOL01_0842, FOL01_0872.
* Raffinose <=> Stachyose. Stachyose + H2O <=> Raffinose + D-Galactose (R03634, EC 3.2.1.22). Catalysed by alpha-galactosidase: FOL01_0842, FOL01_0872.
* sn-Glycerol 3-phosphate <=> Glycerone phosphate. sn-Glycerol 3-phosphate + NAD+ <=> Glycerone phosphate + NADH + H+ (R00842, EC 1.1.1.94). Catalysed by glycerol-3-phosphate dehydrogenase (NAD(P)+): FOL01_0509.
* sn-Glycerol 3-phosphate <=> Glycerone phosphate. sn-Glycerol 3-phosphate + NADP+ <=> Glycerone phosphate + NADPH + H+ (R00844, EC 1.1.1.94). Catalysed by glycerol-3-phosphate dehydrogenase (NAD(P)+): FOL01_0509.
* sn-Glycerol 3-phosphate <=> Glycerone phosphate. sn-Glycerol 3-phosphate + Oxygen <=> Glycerone phosphate + Hydrogen peroxide (R00846, EC 1.1.3.21). Catalysed by alpha-glycerophosphate oxidase: FOL01_0215.
* sn-Glycerol 3-phosphate <=> Glycerol. ATP + Glycerol <=> ADP + sn-Glycerol 3-phosphate (R00847, EC 2.7.1.30). Catalysed by glycerol kinase: FOL01_0214, FOL01_0272, FOL01_1363.
* sn-Glycerol 3-phosphate <=> 1-Acyl-sn-glycerol 3-phosphate. Acyl phosphate + sn-Glycerol 3-phosphate <=> 1-Acyl-sn-glycerol 3-phosphate + Orthophosphate (R12241, EC 2.3.1.275). Catalysed by acyl phosphate:glycerol-3-phosphate acyltransferase: FOL01_1194.
* 1,2-Diacyl-sn-glycerol <=> Phosphatidate. ATP + 1,2-Diacyl-sn-glycerol <=> ADP + Phosphatidate (R02240, EC 2.7.1.107). Catalysed by diacylglycerol kinase (ATP): FOL01_0668.
* Diglucosyldiacylglycerol <=> Glycerophosphoglycoglycerolipid. Phosphatidylglycerol + Diglucosyldiacylglycerol <=> 1,2-Diacyl-sn-glycerol + Glycerophosphoglycoglycerolipid (R05081, EC 2.7.8.20). Catalysed by lipoteichoic acid synthase: FOL01_0018, FOL01_0543.
* 1,2-Diacyl-sn-glycerol <=> 1,2-Diacyl-3-alpha-D-glucosyl-sn-glycerol. UDP-glucose + 1,2-Diacyl-sn-glycerol <=> UDP + 1,2-Diacyl-3-alpha-D-glucosyl-sn-glycerol (R10850, EC 2.4.1.337). Catalysed by 1,2-diacylglycerol 3-alpha-glucosyltransferase: FOL01_0539.
* alpha-Kojibiosyldiacylglycerol <=> Glycerophosphoglycoglycerolipid. Phosphatidylglycerol + alpha-Kojibiosyldiacylglycerol <=> 1,2-Diacyl-sn-glycerol + Glycerophosphoglycoglycerolipid (R10849, EC 2.7.8.20). Catalysed by lipoteichoic acid synthase: FOL01_0018, FOL01_0543.
* N-Acetyl-D-glucosamine 6-phosphate <=> D-Glucosamine 6-phosphate. N-Acetyl-D-glucosamine 6-phosphate + H2O <=> D-Glucosamine 6-phosphate + Acetate (R02059, EC 3.5.1.25). Catalysed by N-acetylglucosamine-6-phosphate deacetylase: FOL01_0371.
* N-Acetyl-D-glucosamine 6-phosphate <=> N-Acetyl-D-mannosamine 6-phosphate (R02087, EC 5.1.3.9). Catalysed by N-acylglucosamine-6-phosphate 2-epimerase: FOL01_1930.
* N-Acetyl-D-glucosamine 6-phosphate <=> N-Acetylmuramic acid 6-phosphate. (R)-Lactate + N-Acetyl-D-glucosamine 6-phosphate <=> N-Acetylmuramic acid 6-phosphate + H2O (R08555, EC 4.2.1.126). Catalysed by N-acetylmuramic acid 6-phosphate etherase: FOL01_0241.
* Lactosylceramide <=> Globotriaosylceramide. H2O + Globotriaosylceramide <=> D-Galactose + Lactosylceramide (R05961, EC 3.2.1.22). Catalysed by alpha-galactosidase: FOL01_0842, FOL01_0872.
* CDP-diacylglycerol <=> Phosphatidylglycerophosphate. CDP-diacylglycerol + sn-Glycerol 3-phosphate <=> CMP + Phosphatidylglycerophosphate (R01801, EC 2.7.8.5). Catalysed by CDP-diacylglycerol---glycerol-3-phosphate 3-phosphatidyltransferase: FOL01_0695.
* Cardiolipin <=> Phosphatidylglycerol. 2 Phosphatidylglycerol <=> Cardiolipin + Glycerol (R07390, EC 2.7.8.-). Catalysed by cardiolipin synthase A/B: FOL01_0581.
* D-Glucose 6-phosphate <=> D-Glucose. ATP + D-Glucose <=> ADP + D-Glucose 6-phosphate (R00299, EC 2.7.1.2). Catalysed by glucokinase: FOL01_1573.
* D-Glucose 6-phosphate <=> D-Fructose 6-phosphate (R00771, EC 5.3.1.9). Catalysed by glucose-6-phosphate isomerase: FOL01_0486.
* Lactosylceramide <=> Glucosylceramide. Lactosylceramide + H2O <=> Glucosylceramide + D-Galactose (R03355, EC 3.2.1.23). Catalysed by beta-galactosidase: FOL01_1009, FOL01_1010.
* Cys-Gly <=> Glycine + L-Cysteine. Cys-Gly + H2O <=> L-Cysteine + Glycine (R00899, EC 3.4.11.2). Catalysed by aminopeptidase N: FOL01_0368.
* R-S-Cysteinylglycine <=> S-Substituted L-cysteine. R-S-Cysteinylglycine + H2O <=> S-Substituted L-cysteine + Glycine (R04951, EC 3.4.11.2). Catalysed by aminopeptidase N: FOL01_0368.
* Glutathione disulfide <=> Glutathione. 2 Glutathione + NADP+ <=> Glutathione disulfide + NADPH + H+ (R00115, EC 1.8.1.7). Catalysed by glutathione reductase (NADPH): FOL01_0174, FOL01_0192, FOL01_0836, FOL01_0994, FOL01_1075.
* Glutathione disulfide <=> Glutathione. Hydrogen peroxide + 2 Glutathione <=> Glutathione disulfide + 2 H2O (R00274, EC 1.11.1.9). Catalysed by glutathione peroxidase: FOL01_0248.
* 4-Hydroxy-2-oxoglutarate <=> Glyoxylate. 4-Hydroxy-2-oxoglutarate <=> Pyruvate + Glyoxylate (R00470, EC 4.1.3.42). Catalysed by 2-dehydro-3-deoxyphosphogluconate aldolase / (4S)-4-hydroxy-2-oxoglutarate aldolase: FOL01_0739.
* L-Asparagine <=> L-Aspartate. L-Asparagine + H2O <=> L-Aspartate + Ammonia (R00485, EC 3.5.1.1). Catalysed by L-asparaginase: FOL01_1845.
* ITP <=> IMP. ITP + H2O <=> IMP + Diphosphate (R00720, EC 3.6.1.66). Catalysed by XTP/dITP diphosphohydrolase: FOL01_0670, FOL01_1223.
* Ethanol <=> Acetaldehyde. Ethanol + NAD+ <=> Acetaldehyde + NADH + H+ (R00754, EC 1.1.1.1). Catalysed by acetaldehyde dehydrogenase / alcohol dehydrogenase: FOL01_1787; alcohol dehydrogenase, propanol-preferring: FOL01_0351, FOL01_1545.
* D-Ribose <=> D-Ribose 5-phosphate. ATP + D-Ribose <=> ADP + D-Ribose 5-phosphate (R01051, EC 2.7.1.15). Catalysed by ribokinase: FOL01_0555, FOL01_0653.
* ADP-ribose <=> D-Ribose 5-phosphate. ADP-ribose + H2O <=> AMP + D-Ribose 5-phosphate (R01054, EC 3.6.1.13, 3.6.1.-). Catalysed by ADP-ribose diphosphatase: FOL01_1451.
* Butanal <=> Butanoyl-CoA. Butanal + CoA + NAD+ <=> Butanoyl-CoA + NADH + H+ (R01172, EC 1.2.1.10). Catalysed by acetaldehyde dehydrogenase / alcohol dehydrogenase: FOL01_1787.
* O-Acetyl-L-homoserine <=> L-Homocysteine. O-Acetyl-L-homoserine + Hydrogen sulfide <=> L-Homocysteine + Acetate (R01287, EC 2.5.1.49). Catalysed by O-acetylhomoserine (thiol)-lyase: FOL01_1962.
* 5-Methylcytosine <=> Thymine. 5-Methylcytosine + H2O <=> Thymine + Ammonia (R01411, EC 3.5.4.1). Catalysed by cytosine/creatinine deaminase: FOL01_0480.
* 1,4-beta-D-Xylan <=> D-Xylose. D-Xylose + 1,4-beta-D-Xylan <=> 1,4-beta-D-Xylan + H2O (R01433, EC 3.2.1.37). Catalysed by xylan 1,4-beta-xylosidase: FOL01_1068.
* D-Xylose <=> D-Xylulose (R01432, EC 5.3.1.5). Catalysed by xylose isomerase: FOL01_1064, FOL01_1629.
* Deoxycytidine <=> dCMP. dCMP + H2O <=> Deoxycytidine + Orthophosphate (R01664, EC 3.1.3.5). Catalysed by 5'-nucleotidase: FOL01_0245.
* O-Acetyl-L-homoserine <=> L-Homoserine. Acetyl-CoA + L-Homoserine <=> CoA + O-Acetyl-L-homoserine (R01776, EC 2.3.1.31). Catalysed by homoserine O-succinyltransferase/O-acetyltransferase: FOL01_1964.
* O-Acetyl-L-homoserine <=> L-Homocysteine. O-Acetyl-L-homoserine + Thiosulfate + Thioredoxin + H+ <=> L-Homocysteine + Sulfite + Thioredoxin disulfide + Acetate (R02026). Catalysed by cystathionine gamma-synthase: FOL01_1979; O-acetylhomoserine (thiol)-lyase: FOL01_1962.
* (S)-Lactaldehyde <=> Methylglyoxal. (S)-Lactaldehyde + NAD+ <=> Methylglyoxal + NADH + H+ (R10715, EC 1.1.1.6). Catalysed by glycerol dehydrogenase: FOL01_0882.
* Nicotinamide-beta-riboside <=> Nicotinamide D-ribonucleotide. Nicotinamide D-ribonucleotide + H2O <=> Nicotinamide-beta-riboside + Orthophosphate (R02323, EC 3.1.3.5). Catalysed by 5'-nucleotidase: FOL01_0245.
* Nicotinamide D-ribonucleotide <=> NAD+. ATP + Nicotinamide D-ribonucleotide <=> Diphosphate + NAD+ (R00137, EC 2.7.7.18). Catalysed by nicotinate-nucleotide adenylyltransferase: FOL01_1488.
* Nicotinamide D-ribonucleotide <=> Nicotinate D-ribonucleotide. Nicotinamide D-ribonucleotide + H2O <=> Nicotinate D-ribonucleotide + Ammonia (R02322, EC 3.5.1.42). Catalysed by nicotinamide-nucleotide amidase: FOL01_0696.
* Propane-1-ol <=> Propanal. Propane-1-ol + NAD+ <=> Propanal + NADH + H+ (R02377, EC 1.1.1.202). Catalysed by 1,3-propanediol dehydrogenase: FOL01_1632.
* Deoxycytidine <=> Deoxyuridine. Deoxycytidine + H2O <=> Deoxyuridine + Ammonia (R02485, EC 3.5.4.5). Catalysed by cytidine deaminase: FOL01_0047.
* Deoxyuridine <=> dUMP. ATP + Deoxyuridine <=> ADP + dUMP (R02099, EC 2.7.1.21). Catalysed by thymidine kinase: FOL01_1777.
* Deoxyuridine <=> dUMP. dUMP + H2O <=> Deoxyuridine + Orthophosphate (R02102, EC 3.1.3.5). Catalysed by 5'-nucleotidase: FOL01_0245.
* beta-D-Fructose 6-phosphate <=> alpha-D-Glucose 6-phosphate. alpha-D-Glucose 6-phosphate <=> beta-D-Fructose 6-phosphate (R02740, EC 5.3.1.9). Catalysed by glucose-6-phosphate isomerase: FOL01_0486.
* 2-Deoxy-D-ribose 5-phosphate <=> Deoxyribose. 2-Deoxy-D-ribose 5-phosphate + ADP <=> Deoxyribose + ATP (R02750, EC 2.7.1.15). Catalysed by ribokinase: FOL01_0555, FOL01_0653.
* 3-Oxoacyl-[acyl-carrier protein] <=> (3R)-3-Hydroxyacyl-[acyl-carrier protein]. (3R)-3-Hydroxyacyl-[acyl-carrier protein] + NADP+ <=> 3-Oxoacyl-[acyl-carrier protein] + NADPH + H+ (R02767, EC 1.1.1.100). Catalysed by 3-oxoacyl-[acyl-carrier protein] reductase: FOL01_0388, FOL01_0602.
* (3R)-3-Hydroxyacyl-[acyl-carrier protein] <=> trans-2,3-Dehydroacyl-[acyl-carrier protein]. (3R)-3-Hydroxyacyl-[acyl-carrier protein] <=> trans-2,3-Dehydroacyl-[acyl-carrier protein] + H2O (R10208, EC 4.2.1.59). Catalysed by 3-hydroxyacyl-[acyl-carrier-protein] dehydratase: FOL01_0596, FOL01_0605.
* UDP-N-acetylmuramoyl-L-alanine <=> UDP-N-acetylmuramoyl-L-alanyl-D-glutamate. ATP + UDP-N-acetylmuramoyl-L-alanine + D-Glutamate <=> ADP + Orthophosphate + UDP-N-acetylmuramoyl-L-alanyl-D-glutamate (R02783, EC 6.3.2.9). Catalysed by UDP-N-acetylmuramoylalanine--D-glutamate ligase: FOL01_1414.
* UDP-N-acetylmuramoyl-L-alanyl-gamma-D-glutamyl-L-lysine <=> UDPMurNAc(oyl-L-Ala-D-gamma-Glu-L-Lys-D-Ala-D-Ala). ATP + UDP-N-acetylmuramoyl-L-alanyl-gamma-D-glutamyl-L-lysine + D-Alanyl-D-alanine <=> ADP + Orthophosphate + UDPMurNAc(oyl-L-Ala-D-gamma-Glu-L-Lys-D-Ala-D-Ala) (R04573, EC 6.3.2.10). Catalysed by UDP-N-acetylmuramoyl-tripeptide--D-alanyl-D-alanine ligase: FOL01_0361.
* UDPMurNAc(oyl-L-Ala-D-gamma-Glu-L-Lys-D-Ala-D-Ala) <=> MurAc(oyl-L-Ala-D-gamma-Glu-L-Lys-D-Ala-D-Ala)-diphospho-undecaprenol. UDPMurNAc(oyl-L-Ala-D-gamma-Glu-L-Lys-D-Ala-D-Ala) + di-trans,poly-cis-Undecaprenyl phosphate <=> UMP + MurAc(oyl-L-Ala-D-gamma-Glu-L-Lys-D-Ala-D-Ala)-diphospho-undecaprenol (R05629, EC 2.7.8.13). Catalysed by phospho-N-acetylmuramoyl-pentapeptide-transferase: FOL01_1415.
* MurAc(oyl-L-Ala-D-gamma-Glu-L-Lys-D-Ala-D-Ala)-diphospho-undecaprenol <=> Undecaprenyl-diphospho-N-acetylmuramoyl-(N-acetylglucosamine)-L-alanyl-gamma-D-glutamyl-L-lysyl-D-alanyl-D-alanine. MurAc(oyl-L-Ala-D-gamma-Glu-L-Lys-D-Ala-D-Ala)-diphospho-undecaprenol + UDP-N-acetyl-alpha-D-glucosamine <=> Undecaprenyl-diphospho-N-acetylmuramoyl-(N-acetylglucosamine)-L-alanyl-gamma-D-glutamyl-L-lysyl-D-alanyl-D-alanine + UDP (R05662, EC 2.4.1.227). Catalysed by UDP-N-acetylglucosamine--N-acetylmuramyl-(pentapeptide) pyrophosphoryl-undecaprenol N-acetylglucosamine transferase: FOL01_1413.
* Undecaprenyl-diphospho-N-acetylmuramoyl-(N-acetylglucosamine)-L-alanyl-gamma-D-glutamyl-L-lysyl-D-alanyl-D-alanine <=> Undecaprenyl-diphospho-N-acetylmuramoyl-(N-acetylglucosamine)-L-alanyl-D-isoglutaminyl-L-lysyl-D-alanyl-D-alanine. ATP + Undecaprenyl-diphospho-N-acetylmuramoyl-(N-acetylglucosamine)-L-alanyl-gamma-D-glutamyl-L-lysyl-D-alanyl-D-alanine + Ammonia <=> ADP + Orthophosphate + Undecaprenyl-diphospho-N-acetylmuramoyl-(N-acetylglucosamine)-L-alanyl-D-isoglutaminyl-L-lysyl-D-alanyl-D-alanine (R05030, EC 6.3.5.13). Catalysed by lipid II isoglutaminyl synthase (glutamine-hydrolysing): FOL01_1778; lipid II isoglutaminyl synthase (glutamine-hydrolysing): FOL01_1779.
* Undecaprenyl-diphospho-N-acetylmuramoyl-(N-acetylglucosamine)-L-alanyl-gamma-D-glutamyl-L-lysyl-D-alanyl-D-alanine <=> Undecaprenyl-diphospho-N-acetylmuramoyl-(N-acetylglucosamine)-L-alanyl-gamma-D-glutamyl-L-lysyl-(L-alanyl)-D-alanyl-D-alanine. L-Alanyl-tRNA + Undecaprenyl-diphospho-N-acetylmuramoyl-(N-acetylglucosamine)-L-alanyl-gamma-D-glutamyl-L-lysyl-D-alanyl-D-alanine <=> tRNA(Ala) + Undecaprenyl-diphospho-N-acetylmuramoyl-(N-acetylglucosamine)-L-alanyl-gamma-D-glutamyl-L-lysyl-(L-alanyl)-D-alanyl-D-alanine (R08779, EC 2.3.2.10). Catalysed by serine/alanine adding enzyme: FOL01_1588.
* XTP <=> Xanthosine 5'-phosphate. XTP + H2O <=> Xanthosine 5'-phosphate + Diphosphate (R02720, EC 3.6.1.66). Catalysed by XTP/dITP diphosphohydrolase: FOL01_0670, FOL01_1223.
* Pantetheine <=> Pantetheine 4'-phosphate. ATP + Pantetheine <=> ADP + Pantetheine 4'-phosphate (R02971, EC 2.7.1.33). Catalysed by type I pantothenate kinase: FOL01_0699.
* 3-Mercaptolactate <=> Mercaptopyruvate. 3-Mercaptolactate + NAD+ <=> Mercaptopyruvate + NADH + H+ (R03104, EC 1.1.1.27). Catalysed by L-lactate dehydrogenase: FOL01_1901.
* UDP-N-acetylmuramoyl-L-alanine <=> UDP-N-acetylmuramate. ATP + UDP-N-acetylmuramate + L-Alanine <=> ADP + Orthophosphate + UDP-N-acetylmuramoyl-L-alanine (R03193, EC 6.3.2.8). Catalysed by UDP-N-acetylmuramate--alanine ligase: FOL01_1013.
* O-Acetyl-L-homoserine <=> L-Cystathionine. O-Acetyl-L-homoserine + L-Cysteine <=> L-Cystathionine + Acetate (R03217, EC 2.5.1.48). Catalysed by cystathionine gamma-synthase: FOL01_1979.
* 2-Carboxy-2,5-dihydro-5-oxofuran-2-acetate <=> 2-Oxo-2,3-dihydrofuran-5-acetate. 2-Carboxy-2,5-dihydro-5-oxofuran-2-acetate <=> 2-Oxo-2,3-dihydrofuran-5-acetate + CO2 (R03470, EC 4.1.1.44). Catalysed by 4-carboxymuconolactone decarboxylase: FOL01_0201.
* 2',3'-Cyclic AMP <=> 3'-AMP. 2',3'-Cyclic AMP + H2O <=> 3'-AMP (R03537, EC 3.1.4.16). Catalysed by 2',3'-cyclic-nucleotide 2'-phosphodiesterase / 3'-nucleotidase: FOL01_0039.
* 3'-AMP <=> Adenosine. 3'-AMP + H2O <=> Adenosine + Orthophosphate (R01562, EC 3.1.3.6). Catalysed by 2',3'-cyclic-nucleotide 2'-phosphodiesterase / 3'-nucleotidase: FOL01_0039.
* 2',3'-Cyclic UMP <=> 3'-UMP. 2',3'-Cyclic UMP + H2O <=> 3'-UMP (R03538, EC 3.1.4.16). Catalysed by 2',3'-cyclic-nucleotide 2'-phosphodiesterase / 3'-nucleotidase: FOL01_0039.
* 3'-UMP <=> Uridine. 3'-UMP + H2O <=> Uridine + Orthophosphate (R01877, EC 3.1.3.6). Catalysed by 2',3'-cyclic-nucleotide 2'-phosphodiesterase / 3'-nucleotidase: FOL01_0039.
* Carbamate <=> Carbamoyl phosphate. ATP + Carbamate <=> ADP + Carbamoyl phosphate (R01395, EC 6.3.5.5). Catalysed by carbamoyl-phosphate synthase large subunit: FOL01_0592, FOL01_1684; carbamoyl-phosphate synthase small subunit: FOL01_0591, FOL01_1685.
* L-Selenocysteine <=> L-Alanine + Hydrogen selenide. L-Selenocysteine + Reduced acceptor <=> Hydrogen selenide + L-Alanine + Acceptor (R03599, EC 4.4.1.16). Catalysed by cysteine desulfurase / selenocysteine lyase: FOL01_1850.
* Phylloquinone <=> Phylloquinol. Phylloquinone + NADH + H+ <=> Phylloquinol + NAD+ (R03816, EC 1.6.5.2). Catalysed by NAD(P)H dehydrogenase (quinone): FOL01_0087.
* Glutaminyl-tRNA <=> L-Glutamyl-tRNA(Gln). Glutaminyl-tRNA + L-Glutamate + Orthophosphate + ADP <=> L-Glutamyl-tRNA(Gln) + L-Glutamine + ATP + H2O (R03905, EC 6.3.5.7). Catalysed by aspartyl-tRNA(Asn)/glutamyl-tRNA(Gln) amidotransferase subunit A: FOL01_0666; aspartyl-tRNA(Asn)/glutamyl-tRNA(Gln) amidotransferase subunit B: FOL01_0667; aspartyl-tRNA(Asn)/glutamyl-tRNA(Gln) amidotransferase subunit C: FOL01_0665.
* L-Glutamyl-tRNA(Gln) <=> L-Glutamate. ATP + L-Glutamate + tRNA(Gln) <=> AMP + Diphosphate + L-Glutamyl-tRNA(Gln) (R03651, EC 6.1.1.24). Catalysed by nondiscriminating glutamyl-tRNA synthetase: FOL01_1591.
* 2',3'-Cyclic CMP <=> 3'-CMP. 2',3'-Cyclic CMP + H2O <=> 3'-CMP (R03929, EC 3.1.4.16). Catalysed by 2',3'-cyclic-nucleotide 2'-phosphodiesterase / 3'-nucleotidase: FOL01_0039.
* 3'-CMP <=> Cytidine. 3'-CMP + H2O <=> Cytidine + Orthophosphate (R02370, EC 3.1.3.6). Catalysed by 2',3'-cyclic-nucleotide 2'-phosphodiesterase / 3'-nucleotidase: FOL01_0039.
* alpha-D-Galactosyl-(1->4)-beta-D-galactosyl-(1->4)-beta-D-glucosyl-(1<->1)-ceramide <=> Lactosylceramide. alpha-D-Galactosyl-(1->4)-beta-D-galactosyl-(1->4)-beta-D-glucosyl-(1<->1)-ceramide + H2O <=> D-Galactose + Lactosylceramide (R03618, EC 3.2.1.22). Catalysed by alpha-galactosidase: FOL01_0842, FOL01_0872.
* (2S,3S)-3-Hydroxy-2-methylbutanoyl-CoA <=> 2-Methylacetoacetyl-CoA. (2S,3S)-3-Hydroxy-2-methylbutanoyl-CoA + NAD+ <=> 2-Methylacetoacetyl-CoA + NADH + H+ (R04203, EC 1.1.1.35). Catalysed by 3-hydroxyacyl-CoA dehydrogenase: FOL01_0209.
* Cortolone <=> Tetrahydrocortisone. Cortolone + NAD+ <=> Tetrahydrocortisone + NADH + H+ (R04831, EC 1.1.1.53). Catalysed by 3alpha(or 20beta)-hydroxysteroid dehydrogenase: FOL01_0085.
* Cortol <=> Urocortisol. Cortol + NAD+ <=> Urocortisol + NADH + H+ (R04834, EC 1.1.1.53). Catalysed by 3alpha(or 20beta)-hydroxysteroid dehydrogenase: FOL01_0085.
* Pregnanediol <=> Pregnanolone. Pregnanediol + NAD+ <=> Pregnanolone + NADH + H+ (R04847, EC 1.1.1.53). Catalysed by 3alpha(or 20beta)-hydroxysteroid dehydrogenase: FOL01_0085.
* L-Selenocysteine <=> L-Selenocystathionine. O-Phosphorylhomoserine + L-Selenocysteine <=> L-Selenocystathionine + Orthophosphate (R04944, EC 2.5.1.48). Catalysed by cystathionine gamma-synthase: FOL01_1979.
* L-Selenocystathionine <=> Selenohomocysteine. L-Selenocystathionine + H2O <=> Selenohomocysteine + Ammonia + Pyruvate (R04941, EC 4.4.1.13). Catalysed by cysteine-S-conjugate beta-lyase: FOL01_0208, FOL01_1980.
* L-Selenomethionine <=> Selenomethionyl-tRNA(Met). ATP + L-Selenomethionine + tRNA(Met) <=> AMP + Diphosphate + Selenomethionyl-tRNA(Met) (R04773, EC 6.1.1.10). Catalysed by methionyl-tRNA synthetase: FOL01_0023.
* L-Selenocysteine <=> L-Selenocystathionine. O-Succinyl-L-homoserine + L-Selenocysteine <=> L-Selenocystathionine + Succinate (R04946, EC 2.5.1.48). Catalysed by cystathionine gamma-synthase: FOL01_1979.
* 2',3'-Cyclic GMP <=> Guanosine 3'-phosphate. 2',3'-Cyclic GMP + H2O <=> Guanosine 3'-phosphate (R05135, EC 3.1.4.16). Catalysed by 2',3'-cyclic-nucleotide 2'-phosphodiesterase / 3'-nucleotidase: FOL01_0039.
* Guanosine 3'-phosphate <=> Guanosine. Guanosine 3'-phosphate + H2O <=> Guanosine + Orthophosphate (R02148, EC 3.1.3.6). Catalysed by 2',3'-cyclic-nucleotide 2'-phosphodiesterase / 3'-nucleotidase: FOL01_0039.
* trans-3-Chloroallyl aldehyde <=> trans-3-Chloro-2-propene-1-ol. trans-3-Chloro-2-propene-1-ol + NAD+ <=> trans-3-Chloroallyl aldehyde + NADH + H+ (R05233, EC 1.1.1.1). Catalysed by acetaldehyde dehydrogenase / alcohol dehydrogenase: FOL01_1787; alcohol dehydrogenase, propanol-preferring: FOL01_0351, FOL01_1545.
* cis-3-Chloroallyl aldehyde <=> cis-3-Chloro-2-propene-1-ol. cis-3-Chloro-2-propene-1-ol + NAD+ <=> cis-3-Chloroallyl aldehyde + NADH + H+ (R05234, EC 1.1.1.1). Catalysed by acetaldehyde dehydrogenase / alcohol dehydrogenase: FOL01_1787; alcohol dehydrogenase, propanol-preferring: FOL01_0351, FOL01_1545.
* 4-Chlorocatechol <=> 5-Chloro-2-hydroxymuconic semialdehyde. 4-Chlorocatechol + Oxygen <=> 5-Chloro-2-hydroxymuconic semialdehyde (R05406, EC 1.13.11.2). Catalysed by catechol 2,3-dioxygenase: FOL01_0247.
* (R)-Lipoate <=> Lipoyl-AMP. ATP + (R)-Lipoate <=> Diphosphate + Lipoyl-AMP (R07770, EC 6.3.1.20). Catalysed by lipoate---protein ligase: FOL01_1169.
* Propane-1,2-diol <=> Hydroxyacetone. Propane-1,2-diol + NAD+ <=> Hydroxyacetone + NADH + H+ (R10717, EC 1.1.1.6). Catalysed by glycerol dehydrogenase: FOL01_0882.
* (S)-2-Aminobutanoate <=> 2-Oxobutanoate. (S)-2-Aminobutanoate + 2-Oxoglutarate <=> 2-Oxobutanoate + L-Glutamate (R10991, EC 2.6.1.42). Catalysed by branched-chain amino acid aminotransferase: FOL01_0081.
* (S)-2-Aminobutanoate <=> gamma-L-Glutamyl-L-2-aminobutyrate. ATP + L-Glutamate + (S)-2-Aminobutanoate <=> ADP + Orthophosphate + gamma-L-Glutamyl-L-2-aminobutyrate (R10993, EC 6.3.2.2). Catalysed by glutamate---cysteine ligase: FOL01_1886.
* (R)-Lipoate <=> Enzyme N6-(lipoyl)lysine. ATP + (R)-Lipoate + [Lipoyl-carrier protein]-L-lysine <=> Protein N6-(lipoyl)lysine + AMP + Diphosphate (R11143, EC 6.3.1.20). Catalysed by lipoate---protein ligase: FOL01_1169.
* Isomaltose <=> D-Glucose. Isomaltose + H2O <=> alpha-D-Glucose + D-Glucose (R01718, EC 3.2.1.10). Catalysed by oligo-1,6-glucosidase: FOL01_0947.
* Acyl-[acyl-carrier protein] <=> Acyl phosphate. Acyl-[acyl-carrier protein] + Orthophosphate <=> Acyl phosphate + Acyl-carrier protein (R12240, EC 2.3.1.274). Catalysed by phosphate acyltransferase: FOL01_1378.
* (R)-Lipoate <=> Lipoylprotein. ATP + (R)-Lipoate + Glycine cleavage system H <=> Lipoylprotein + AMP + Diphosphate (R12433, EC 6.3.1.20). Catalysed by lipoate---protein ligase: FOL01_1169.
* Dihydrolipoate <=> Dihydrolipoyl-AMP. ATP + Dihydrolipoate <=> Dihydrolipoyl-AMP + Diphosphate (R12434). Catalysed by lipoate---protein ligase: FOL01_1169.
* Acyl-[acyl-carrier protein] + Malonyl-[acyl-carrier protein] <=> 3-Oxoacyl-[acyl-carrier protein] + CO2 + Acyl-carrier protein (R02768, EC 2.3.1.179). Catalysed by 3-oxoacyl-[acyl-carrier-protein] synthase II: FOL01_0603.

Other genes on the map
* FOL01_1767: ATP synthase F0 sector subunit b [K02109]
* FOL01_1768: ATP synthase F0 sector subunit c [K02110]
* FOL01_1765: ATP synthase alpha chain [K02111; EC 7.1.2.2, 7.2.2.1]
* FOL01_1763: ATP synthase beta chain [K02112; EC 7.1.2.2, 7.2.2.1]
* FOL01_1762: ATP synthase epsilon chain [K02114]
* FOL01_1478: Glucosamine-6-phosphate deaminase [K02564; EC 3.5.99.6]
* FOL01_1667: NADH dehydrogenase in cluster with putative pheromone precursor [K03885; EC 1.6.5.9]
* FOL01_0972: Multimodular transpeptidase-transglycosylase / Penicillin-binding protein 1A/1B (PBP1) [K05366; EC 2.4.99.28, 3.4.16.4]
* FOL01_1416: Cell division protein FtsI (Peptidoglycan synthetase) [K08724]
* FOL01_0675: Multimodular transpeptidase-transglycosylase [K12555; EC 2.4.99.28, 3.4.16.4]
* FOL01_1141: hypothetical protein [K16937; EC 1.8.5.2]

This pathway is Metabolic pathways - Weissella jogaejeotgali.
KEGG pathway wjo01100

Modules complete in this genome
* C10-C20 isoprenoid biosynthesis, bacteria (M00364)
* De novo purine biosynthesis, PRPP + glutamine => IMP (M00048)
* C1-unit interconversion, prokaryotes (M00140)
* Glycolysis, core module involving three-carbon compounds (M00002)
* PRPP biosynthesis, ribose-5P => PRPP (M00005)
* Pentose phosphate pathway, oxidative phase, glucose-6P => ribulose-5P (M00006)
* Proline biosynthesis, glutamate => proline (M00015)
* Threonine biosynthesis, aspartate => homoserine => threonine (M00018)
* Coenzyme A biosynthesis, pantothenate => CoA (M00120)
* UDP-Glc biosynthesis, Glc => UDP-Glc (M00549)
* Galactose degradation, Leloir pathway, galactose => alpha-D-glucose-1P (M00632)
* UDP-Gal biosynthesis, Gal => UDP-Gal (M00554)
* F-type ATPase, prokaryotes and chloroplasts (M00157)
* Phosphate acetyltransferase-acetate kinase pathway, acetyl-CoA => acetate (M00579)
* Pentose phosphate pathway, archaea, fructose-6P => ribose-5P (M00580)
* Fatty acid biosynthesis, initiation (M00082)
* Fatty acid biosynthesis, elongation (M00083)
* Pyruvate oxidation, pyruvate => acetyl-CoA (M00307)
* dTDP-L-Rha biosynthesis, Glc-1P => dTDP-L-Rha (M00793)
* UDP-GlcNAc biosynthesis, prokaryotes, Fru-6P => UDP-GlcNAc (M00909)
* Thiamine salvage pathway, HMP/HET => TMP (M00899)
* UDP-MurNAc biosynthesis, Fru-6P => UDP-MurNAc (M00995)
* UDP-Galf biosynthesis, UDP-Glc => UDP-Galf (M01004)

Related pathways
* Glycolysis / Gluconeogenesis; Citrate cycle (TCA cycle); Pentose phosphate pathway; Pentose and glucuronate interconversions; Fructose and mannose metabolism; Galactose metabolism; Ascorbate and aldarate metabolism; Fatty acid biosynthesis; Fatty acid elongation; Fatty acid degradation; Ubiquinone and other terpenoid-quinone biosynthesis; Oxidative phosphorylation; Arginine biosynthesis; Purine metabolism; Pyrimidine metabolism; Alanine, aspartate and glutamate metabolism; Glycine, serine and threonine metabolism; Monobactam biosynthesis; Cysteine and methionine metabolism; Valine, leucine and isoleucine degradation; Valine, leucine and isoleucine biosynthesis; Lysine biosynthesis; Lysine degradation; Arginine and proline metabolism; Carbapenem biosynthesis; Tyrosine metabolism; Benzoate degradation; Tryptophan metabolism; Phenylalanine, tyrosine and tryptophan biosynthesis; Taurine and hypotaurine metabolism; Selenocompound metabolism; Cyanoamino acid metabolism; D-Amino acid metabolism; Glutathione metabolism; Starch and sucrose metabolism; Other glycan degradation; Amino sugar and nucleotide sugar metabolism; Streptomycin biosynthesis; Polyketide sugar unit biosynthesis; Acarbose and validamycin biosynthesis; Lipopolysaccharide biosynthesis; O-Antigen nucleotide sugar biosynthesis; Peptidoglycan biosynthesis; Teichoic acid biosynthesis; Glycerolipid metabolism; Inositol phosphate metabolism; Glycerophospholipid metabolism; Sphingolipid metabolism; Pyruvate metabolism; Xylene degradation; Chloroalkane and chloroalkene degradation; Naphthalene degradation; Aminobenzoate degradation; Glyoxylate and dicarboxylate metabolism; Nitrotoluene degradation; Propanoate metabolism; Styrene degradation; Butanoate metabolism; C5-Branched dibasic acid metabolism; One carbon pool by folate; Methane metabolism; Carbon fixation by Calvin cycle; Other carbon fixation pathways; Thiamine metabolism; Riboflavin metabolism; Vitamin B6 metabolism; Nicotinate and nicotinamide metabolism; Pantothenate and CoA biosynthesis; Biotin metabolism; Lipoic acid metabolism; Folate biosynthesis; Terpenoid backbone biosynthesis; Nitrogen metabolism; Sulfur metabolism
